draft (petemeng/metagenomics-best-practices): Transport of unknown mechanism
Organism: an organism or community that the file does not name
3 reactions.
The model file names no subsystems; reactions are grouped by the subsystem or pathway that their identifiers have in BiGG, VMH, KEGG or MetaCyc, so a group may be only a fragment of its pathway.

Boundary reactions, cytosol, both ways: Biotin.
Boundary reactions, extracellular space, leaves the system: Hydroxylamine.
Boundary reactions, extracellular space, both ways: Thiamin.